AGORA2 Escherichia coli 2875000: Propanoate metabolism
Organism: Escherichia coli 2875000
18 reactions and 35 genes.

1. 2-Hydroxybutyrate:NAD+ Oxidoreductase (2HBO), EC 1.1.1.27
   2-Hydroxybutyrate + NAD+ <=> 2-Oxobutanoate + H+ + NADH  (cytosol)
   Genes: EC2875000_RS04005

2. 2-Oxobutanoate formate lyase (OBTFL), EC 2.3.1.54
   2-Oxobutanoate + CoA => Formate + Propanoyl-CoA  (cytosol)
   Genes: (EC2875000_RS18350 or EC2875000_RS02340 or EC2875000_RS06255) or EC2875000_RS06255

3. Acylyl-CoA reductase (ACOAR)
   H+ + NADPH + acryloyl-CoA(4-) <=> NADP+ + Propanoyl-CoA  (cytosol)
   Genes: WP_001703531.1

4. 2-Methylcitrate Synthase (MCITS), EC 2.3.3.5
   H2O + Oxaloacetate + Propanoyl-CoA => 2-methylcitrate(3-) + CoA + H+  (cytosol)
   Genes: (WP_001387255.1 or EC2875000_RS20890) or EC2875000_RS02095

5. 2-methylcitrate dehydratase (MCITD), EC 4.2.1.79
   2-methylcitrate(3-) => (Z)-but-2-ene-1,2,3-tricarboxylate + H2O  (cytosol)
   Genes: EC2875000_RS20885 or WP_001275861.1

6. 2-methylisocitrate dehydratase (MICITD), EC 4.2.1.99
   (Z)-but-2-ene-1,2,3-tricarboxylate + H2O => (2S,3R)-3-hydroxybutane-1,2,3-tricarboxylate  (cytosol)

7. methylisocitrate lyase (MCITL2), EC 4.1.3.30
   (2S,3R)-3-hydroxybutane-1,2,3-tricarboxylate <=> Pyruvate + Succinate  (cytosol)
   Genes: EC2875000_RS20895 or WP_001702815.1

8. Malonyl CoA pyruvate carboxytransferase (MALCOAPYRCT)
   Malonyl-CoA + Pyruvate <=> Acetyl-CoA + Oxaloacetate  (cytosol)
   Genes: EC2875000_RS00880

9. S 2 Methyl 3 oxopropanoyl CoA pyruvate carboxyltransferase (PYRCT)
   (S)-methylmalonyl-CoA(5-) + Pyruvate <=> Oxaloacetate + Propanoyl-CoA  (cytosol)
   Genes: EC2875000_RS00880

10. Propanoyl-CoA:acetyl-CoA C-acyltransferase (PPCOACAT)
   choloyl-CoA(4-) + Propanoyl-CoA <=> 3alpha,7alpha,12alpha-trihydroxy-24-oxo-5beta-cholestan-26-oyl-CoA(4-) + CoA  (cytosol)
   Genes: WP_001361018.1 or EC2875000_RS20825

11. Phosphate acetyltransferase (PTA2), EC 2.3.1.8
   phosphate + Propanoyl-CoA => CoA + Propanoyl phosphate  (cytosol)
   Genes: WP_001723742.1 or WP_001703520.1 or EC2875000_RS11275

12. Propionate kinase (PPAKr), EC 2.7.2.1
   ADP + Propanoyl phosphate <=> ATP + Propionate  (cytosol)
   Genes: (WP_001475488.1 or EC2875000_RS06250 or EC2875000_RS11280) or (WP_001356028.1 or EC2875000_RS06250) or (WP_001356028.1 or EC2875000_RS06250)

13. Acetate Coenzyme A Ligase (ADP-Forming) (ACCOAL), EC 6.2.1.13
   ATP + CoA + Propionate => ADP + phosphate + Propanoyl-CoA  (cytosol)
   Genes: (EC2875000_RS20880 or WP_000010276.1) and (WP_001472719.1 or EC2875000_RS01800)

14. Acetyl Coenzyme A Synthase (Propionate) (ACS2), EC 6.2.1.17
   ATP + CoA + Propionate => AMP + Propanoyl-CoA + Diphosphate  (cytosol)
   Genes: EC2875000_RS20880 or WP_000010276.1

15. 3-Hydroxypropionate Dehydrogenase (3HPPD), EC 1.1.1.59
   3-hydroxypropionate + NAD+ <=> H+ + 3-oxopropanoate + NADH  (cytosol)
   Genes: EC2875000_RS14755

16. 3-Oxopropanoate:NADP+ oxidoreductase (decarboxylating, CoA-acetylating) (MMSAD5)
   CoA + 3-oxopropanoate + NADP+ <=> H+ + Malonyl-CoA + NADPH  (cytosol)
   Genes: EC2875000_RS04975 or WP_001289162.1 or WP_000799956.1

17. Acetoacetyl Coenzyme A:Acetate Coa-Transferase (AACOAT), EC 6.2.1.16
   Acetoacetate + ATP + CoA => Acetoacetyl-CoA + AMP + Diphosphate  (cytosol)
   Genes: (EC2875000_RS13705 or EC2875000_RS07000 or WP_001295492.1) and unknown gene

18. Methylmalonyl-CoA mutase (MMM2r), EC 5.4.99.2
   Succinyl-CoA <=> (R)-methylmalonyl-CoA(5-)  (cytosol)
   Genes: WP_000064241.1 or EC2875000_RS07905